AGORA2 Ureaplasma urealyticum serovar 10 str ATCC 33699: Peptide metabolism
Organism: Ureaplasma urealyticum serovar 10 str ATCC 33699
18 reactions and 3 genes.

1. Hydrolysis of L-alanyl-L-aspartate, EC 3.4.11.23
   L-alanyl-L-aspartate + H2O <-> L-alanine + L-aspartate  (cytosol)
   Genes: UUR10_RS01205 or UUR10_RS02875 or UUR10_RS03050

2. Hydrolysis of L-alanyl-L-glutamine, EC 3.4.11.23
   L-alanyl-L-glutamine + H2O <-> L-alanine + L-glutamine  (cytosol)
   Genes: UUR10_RS01205 or UUR10_RS02875 or UUR10_RS03050

3. Hydrolysis of L-alanyl-L-glutamate, EC 3.4.11.23
   L-alanyl-L-glutamate + H2O <-> L-alanine + L-glutamate  (cytosol)
   Genes: UUR10_RS01205 or UUR10_RS02875 or UUR10_RS03050

4. Hydrolysis of L-alanylglycine, EC 3.4.11.23
   L-alanylglycine + H2O <-> L-alanine + Glycine  (cytosol)
   Genes: UUR10_RS01205 or UUR10_RS02875 or UUR10_RS03050

5. Hydrolysis of L-alanyl-L-histidine, EC 3.4.11.23
   L-alanyl-L-histidine + H2O <-> L-alanine + L-histidine  (cytosol)
   Genes: UUR10_RS01205 or UUR10_RS02875 or UUR10_RS03050

6. Hydrolysis of L-alanyl-L-leucine, EC 3.4.11.23
   L-alanyl-L-leucine + H2O <-> L-alanine + L-leucine  (cytosol)
   Genes: UUR10_RS01205 or UUR10_RS02875 or UUR10_RS03050

7. Hydrolysis of L-alanyl-L-threonine, EC 3.4.11.23
   L-alanyl-L-threonine + H2O <-> L-alanine + L-threonine  (cytosol)
   Genes: UUR10_RS01205 or UUR10_RS02875 or UUR10_RS03050

8. Hydrolysis of L-methionyl-L-alanine, EC 3.4.11.23
   H2O + L-methionyl-L-alanine <-> L-alanine + L-methionine  (cytosol)
   Genes: UUR10_RS01205 or UUR10_RS02875 or UUR10_RS03050

9. Hydrolysis of Glycyl-L-methionine, EC 3.4.11.23
   Glycyl-L-methionine + H2O <-> Glycine + L-methionine  (cytosol)
   Genes: UUR10_RS01205 or UUR10_RS02875 or UUR10_RS03050

10. Hydrolysis of Glycyl-L-asparagine, EC 3.4.11.23
   Glycyl-L-asparagine + H2O <-> L-asparagine + Glycine  (cytosol)
   Genes: UUR10_RS01205 or UUR10_RS02875 or UUR10_RS03050

11. Hydrolysis of Glycyl-L-aspartate, EC 3.4.11.23
   Glycyl-L-aspartate + H2O <-> L-aspartate + Glycine  (cytosol)
   Genes: UUR10_RS01205 or UUR10_RS02875 or UUR10_RS03050

12. Hydrolysis of Glycyl-L-glutamine, EC 3.4.11.23
   Glycyl-L-glutamine + H2O <-> L-glutamine + Glycine  (cytosol)
   Genes: UUR10_RS01205 or UUR10_RS02875 or UUR10_RS03050

13. Hydrolysis of Glycyl-L-glutamate, EC 3.4.11.23
   Glycyl-L-glutamate + H2O <-> L-glutamate + Glycine  (cytosol)
   Genes: UUR10_RS01205 or UUR10_RS02875 or UUR10_RS03050

14. Hydrolysis of Glycylleucine, EC 3.4.11.2
   Glycylleucine + H2O <-> Glycine + L-leucine  (cytosol)
   Genes: UUR10_RS01205 or UUR10_RS02875 or UUR10_RS03050

15. Hydrolysis of Glycylphenylalanine, EC 3.4.11.2
   Glycylphenylalanine + H2O <-> Glycine + L-phenylalanine  (cytosol)
   Genes: UUR10_RS01205 or UUR10_RS02875 or UUR10_RS03050

16. Hydrolysis of Prolylglycine, EC 3.4.13.18
   Glycylproline + H2O <-> Glycine + L-proline  (cytosol)
   Genes: UUR10_RS01205 or UUR10_RS02875 or UUR10_RS03050

17. Hydrolysis of Glycyl-L-tyrosine, EC 3.4.11.23
   Glycyl-L-tyrosine + H2O <-> Glycine + L-tyrosine  (cytosol)
   Genes: UUR10_RS01205 or UUR10_RS02875 or UUR10_RS03050

18. Gly-Cys aminopeptidase
   Gly-Cys + H2O -> L-cysteine + Glycine  (cytosol)
   Genes: UUR10_RS01205 or UUR10_RS02875 or UUR10_RS03050